Valine, leucine and isoleucine degradation in Gardnerella vaginalis
Subsystem of 2702.511 (emmamglass/bacterialvaginosis_interactions), a genome-scale metabolic model of Gardnerella vaginalis. It holds 4 reactions and 3 genes.
The model file names no subsystems; reactions are grouped by the subsystem or pathway that their identifiers have in BiGG, VMH, KEGG or MetaCyc, so a group may be only a fragment of its pathway.
Identifiers like gvh:HMPREF9231_0304 are KEGG genes, often of other species, which seem to stand in for this genome's matching genes.

1. Propionyl-Coa Carboxylase, EC 6.4.1.3
   Propionyl-CoA + ATP + H2CO3 -> D-methylmalonyl-CoA + ADP + Phosphate + H+  (cytosol)
   Genes: gvh:HMPREF9231_0304 or gvg:HMPREF0421_21230

2. Valine Transaminase, EC 2.6.1.42, 2.6.1.6
   L-Valine + 2-Oxoglutarate <-> 3-Methyl-2-oxobutanoate + L-Glutamate  (cytosol)
   Genes: gvh:HMPREF9231_0841

3. Isoleucine Transaminase, EC 2.6.1.42
   L-Isoleucine + 2-Oxoglutarate <-> 3MOP + L-Glutamate  (cytosol)
   Genes: gvh:HMPREF9231_0841

4. BRANCHED-CHAINAMINOTRANSFERLEU-RXN, EC 2.6.1.42, 2.6.1.6, 2.6.1.67
   L-Leucine + 2-Oxoglutarate <-> 4MOP + L-Glutamate  (cytosol)
   Genes: gvh:HMPREF9231_0841